C4 photosynthetic carbon assimilation cycle, NAD-ME type in Segatella copri DSM 18205
Subsystem of Generated by homology with MetaCyc database (JunGeng/Microbiota-D3), a genome-scale metabolic model of Segatella copri DSM 18205. It holds 4 reactions and 4 genes.

1. carbonic anhydrase;carbonate dehydratase;beta-carbonic anhydrase, EC 4.2.1.1
   hydrogencarbonate + H+ <-> CO2 + H2O  (system)
   Genes: LK433_RS07270
   Evidence: PMID 2433278

2. alanine aminotransferase;alanine:2-oxoglutarate aminotransferase;alanine transaminase;glutamatemdashpyruvate aminotransferase;L-alanine:2-oxoglutarate aminotransferase, EC 2.6.1.2
   2-oxoglutarate + L-alanine <-> L-glutamate + pyruvate  (system)
   Genes: LK433_RS11350

3. aspartate aminotransferase;aspartate transaminase, EC 2.6.1.1
   2-oxoglutarate + L-aspartate <-> L-glutamate + oxaloacetate  (system)
   Genes: LK433_RS00020

4. malate dehydrogenase;malate dehydrogenase (NAD-linked);malate dehydrogenase (NAD), EC 1.1.1.37
   (S)-malate + NAD+ <-> NADH + oxaloacetate + H+  (system)
   Genes: LK433_RS00625